Biosynthesis of nucleotide sugars - Flagellatimonas centrodinii
KEGG pathway fce01250
Organism: Flagellatimonas centrodinii (Prokaryotes > Bacteria > other Gammaproteobacteria > Flagellatimonas)
Genes are placed on KEGG's reference pathway by orthology. The organism may not use every step.
Class: Pathway map

## UDP-MurNAc biosynthesis, Fru-6P => UDP-MurNAc (module M00995, complete in this genome)
1) D-Fructose 6-phosphate => D-Glucosamine 6-phosphate. L-Glutamine + D-Fructose 6-phosphate <=> L-Glutamate + D-Glucosamine 6-phosphate (R00768, EC 2.6.1.16). Catalysed by glutamine---fructose-6-phosphate transaminase (isomerizing): glmS (JN531_002965).
2) D-Glucosamine 6-phosphate => alpha-D-Glucosamine 1-phosphate. alpha-D-Glucosamine 1-phosphate <=> D-Glucosamine 6-phosphate (R02060, EC 5.4.2.10). Catalysed by phosphoglucosamine mutase: glmM (JN531_012020).
3) alpha-D-Glucosamine 1-phosphate => N-Acetyl-alpha-D-glucosamine 1-phosphate. Acetyl-CoA + alpha-D-Glucosamine 1-phosphate <=> CoA + N-Acetyl-alpha-D-glucosamine 1-phosphate (R05332, EC 2.3.1.157). Catalysed by bifunctional UDP-N-acetylglucosamine pyrophosphorylase / glucosamine-1-phosphate N-acetyltransferase: glmU (JN531_002975).
4) N-Acetyl-alpha-D-glucosamine 1-phosphate => UDP-N-acetyl-alpha-D-glucosamine. UTP + N-Acetyl-alpha-D-glucosamine 1-phosphate <=> Diphosphate + UDP-N-acetyl-alpha-D-glucosamine (R00416, EC 2.7.7.23). Catalysed by bifunctional UDP-N-acetylglucosamine pyrophosphorylase / glucosamine-1-phosphate N-acetyltransferase: glmU.
5) UDP-N-acetyl-alpha-D-glucosamine => UDP-N-acetyl-3-(1-carboxyvinyl)-D-glucosamine. Phosphoenolpyruvate + UDP-N-acetyl-alpha-D-glucosamine <=> UDP-N-acetyl-3-(1-carboxyvinyl)-D-glucosamine + Orthophosphate (R00660, EC 2.5.1.7). Catalysed by UDP-N-acetylglucosamine 1-carboxyvinyltransferase: murA (JN531_003150).
6) UDP-N-acetyl-3-(1-carboxyvinyl)-D-glucosamine => UDP-N-acetylmuramate. UDP-N-acetylmuramate + NAD+ <=> UDP-N-acetyl-3-(1-carboxyvinyl)-D-glucosamine + NADH + H+ (R03191, EC 1.3.1.98). Catalysed by UDP-N-acetylmuramate dehydrogenase: murB (JN531_002165). Alternatively: UDP-N-acetylmuramate + NADP+ <=> UDP-N-acetyl-3-(1-carboxyvinyl)-D-glucosamine + NADPH + H+ (R03192, EC 1.3.1.98). Catalysed by UDP-N-acetylmuramate dehydrogenase: murB.

## CMP-KDO biosynthesis, ribulose-5P => CMP-KDO (module M00063, complete in this genome)
1) D-Ribulose 5-phosphate => D-Arabinose 5-phosphate. D-Arabinose 5-phosphate <=> D-Ribulose 5-phosphate (R01530, EC 5.3.1.13). Catalysed by arabinose-5-phosphate isomerase: JN531_003185.
2) D-Arabinose 5-phosphate => 3-Deoxy-D-manno-octulosonate 8-phosphate. 3-Deoxy-D-manno-octulosonate 8-phosphate + Orthophosphate <=> Phosphoenolpyruvate + D-Arabinose 5-phosphate + H2O (R03254, EC 2.5.1.55). Catalysed by 2-dehydro-3-deoxyphosphooctonate aldolase (KDO 8-P synthase): kdsA (JN531_013625).
3) 3-Deoxy-D-manno-octulosonate 8-phosphate => 3-Deoxy-D-manno-octulosonate. 3-Deoxy-D-manno-octulosonate 8-phosphate + H2O <=> 3-Deoxy-D-manno-octulosonate + Orthophosphate (R03350, EC 3.1.3.45). Catalysed by 3-deoxy-D-manno-octulosonate 8-phosphate phosphatase (KDO 8-P phosphatase): JN531_003190.
4) 3-Deoxy-D-manno-octulosonate => CMP-3-deoxy-D-manno-octulosonate. CTP + 3-Deoxy-D-manno-octulosonate <=> Diphosphate + CMP-3-deoxy-D-manno-octulosonate (R03351, EC 2.7.7.38). Catalysed by 3-deoxy-manno-octulosonate cytidylyltransferase (CMP-KDO synthetase): kdsB (JN531_001720).

## dTDP-L-Rha biosynthesis, Glc-1P => dTDP-L-Rha (module M00793, complete in this genome)
1) D-Glucose 1-phosphate => dTDP-glucose. dTTP + D-Glucose 1-phosphate <=> Diphosphate + dTDP-glucose (R02328, EC 2.7.7.24). Catalysed by glucose-1-phosphate thymidylyltransferase: rfbA (JN531_009090).
2) dTDP-glucose => dTDP-4-oxo-6-deoxy-D-glucose. dTDP-glucose <=> dTDP-4-oxo-6-deoxy-D-glucose + H2O (R06513, EC 4.2.1.46). Catalysed by dTDP-glucose 4,6-dehydratase: rfbB (JN531_009105).
3) dTDP-4-oxo-6-deoxy-D-glucose <=> dTDP-4-dehydro-beta-L-rhamnose (R06514, EC 5.1.3.13). Catalysed by dTDP-4-dehydrorhamnose 3,5-epimerase: rfbC (JN531_009095).
4) dTDP-4-dehydro-beta-L-rhamnose => dTDP-L-rhamnose. dTDP-L-rhamnose + NADP+ <=> dTDP-4-dehydro-beta-L-rhamnose + NADPH + H+ (R02777, EC 1.1.1.133). Catalysed by dTDP-4-dehydrorhamnose reductase: rfbD (JN531_009100).

## UDP-MurNAc biosynthesis, anhMurNAc => UDP-MurNAc (module M00996, complete in this genome)
1) 1,6-Anhydro-N-acetyl-beta-muramate => N-Acetylmuramic acid 6-phosphate. ATP + 1,6-Anhydro-N-acetyl-beta-muramate + H2O <=> ADP + N-Acetylmuramic acid 6-phosphate (R12755, EC 2.7.1.170). Catalysed by anhydro-N-acetylmuramic acid kinase: JN531_007695.
2) N-Acetylmuramic acid 6-phosphate => N-Acetylmuramate. N-Acetylmuramic acid 6-phosphate + H2O <=> N-Acetylmuramate + Orthophosphate (R11785, EC 3.1.3.105). Catalysed by N-acetyl-D-muramate 6-phosphate phosphatase: JN531_015330.
3) N-Acetylmuramate => N-Acetylmuramic acid alpha-1-phosphate. N-Acetylmuramate + ATP <=> N-Acetylmuramic acid alpha-1-phosphate + ADP (R11024, EC 2.7.1.221). Catalysed by N-acetylmuramate 1-kinase: JN531_009560.
4) N-Acetylmuramic acid alpha-1-phosphate => UDP-N-acetylmuramate. N-Acetylmuramic acid alpha-1-phosphate + UTP <=> UDP-N-acetylmuramate + Diphosphate (R11025, EC 2.7.7.99). Catalysed by N-acetyl-alpha-D-muramate 1-phosphate uridylyltransferase: JN531_009565.

## UDP-GlcA/GalA biosynthesis, UDP-Glc => UDP-GlcA => UDP-GalA (module M00999, complete in this genome)
1) UDP-glucose => UDP-glucuronate. UDP-glucose + H2O + 2 NAD+ <=> UDP-glucuronate + 2 NADH + 2 H+ (R00286, EC 1.1.1.22). Catalysed by UDPglucose 6-dehydrogenase: JN531_001700.
2) UDP-glucuronate <=> UDP-D-galacturonate (R01385, EC 5.1.3.6). Catalysed by UDP-glucuronate 4-epimerase: JN531_000090.

## UDP-Glc biosynthesis, Glc => UDP-Glc (module M00549, partly present)
1) alpha-D-Glucose => alpha-D-Glucose 6-phosphate. Reaction R01786 or R02189. No gene is listed for this step.
2) alpha-D-Glucose 6-phosphate => D-Glucose 1-phosphate. D-Glucose 1-phosphate <=> alpha-D-Glucose 6-phosphate (R00959, EC 5.4.2.2). Catalysed by phosphoglucomutase: JN531_011935.
3) D-Glucose 1-phosphate => UDP-glucose. UTP + D-Glucose 1-phosphate <=> Diphosphate + UDP-glucose (R00289, EC 2.7.7.9). Catalysed by UTP--glucose-1-phosphate uridylyltransferase: galU (JN531_015475).

## UDP-GalNAcA biosynthesis, UDP-GlcNAc => UDP-GalNAcA (module M01036, partly present)
1) UDP-N-acetyl-alpha-D-glucosamine => UDP-N-acetyl-2-amino-2-deoxy-D-glucuronate. UDP-N-acetyl-alpha-D-glucosamine + 2 NAD+ + H2O <=> UDP-N-acetyl-2-amino-2-deoxy-D-glucuronate + 2 NADH + 2 H+ (R00421, EC 1.1.1.136). Catalysed by UDP-N-acetyl-D-glucosamine/UDP-N-acetyl-D-galactosamine dehydrogenase: JN531_000085.
2) UDP-N-acetyl-2-amino-2-deoxy-D-glucuronate <=> UDP-N-acetyl-D-galactosaminuronic acid. Reaction R08706. No gene is listed for this step.
3) From the substrate of step 1: UDP-N-acetyl-alpha-D-glucosamine <=> UDP-N-acetyl-D-galactosamine. Reaction R00418. No gene is listed for this step.
4) UDP-N-acetyl-D-galactosamine => UDP-N-acetyl-D-galactosaminuronic acid. UDP-N-acetyl-D-galactosamine + 2 NAD+ + H2O <=> UDP-N-acetyl-D-galactosaminuronic acid + 2 NADH + 2 H+ (R06894, EC 1.1.1.-). Catalysed by UDP-N-acetyl-D-glucosamine/UDP-N-acetyl-D-galactosamine dehydrogenase: JN531_000085.

## Further reactions
  D-glycero-beta-D-manno-Heptose 1,7-bisphosphate => D-glycero-beta-D-manno-Heptose 1-phosphate. D-glycero-beta-D-manno-Heptose 1,7-bisphosphate + H2O <=> D-glycero-beta-D-manno-Heptose 1-phosphate + Orthophosphate (R05647, EC 3.1.3.82). Catalysed by D-glycero-D-manno-heptose 1,7-bisphosphate phosphatase: JN531_007355.
  CDP-4-dehydro-6-deoxy-D-glucose => CDP-4-dehydro-3,6-dideoxy-D-glucose. CDP-4-dehydro-3,6-dideoxy-D-glucose + NAD+ + H2O <=> CDP-4-dehydro-6-deoxy-D-glucose + NADH + H+ (R03391, EC 1.17.1.1). Catalysed by CDP-4-dehydro-6-deoxyglucose reductase, E3: JN531_005270.
  CDP-4-dehydro-6-deoxy-D-glucose => CDP-4-dehydro-3,6-dideoxy-D-glucose. CDP-4-dehydro-3,6-dideoxy-D-glucose + NADP+ + H2O <=> CDP-4-dehydro-6-deoxy-D-glucose + NADPH + H+ (R03392, EC 1.17.1.1). Catalysed by CDP-4-dehydro-6-deoxyglucose reductase, E3: JN531_005270.
  D-glycero-alpha-D-manno-Heptose 1,7-bisphosphate => D-glycero-alpha-D-manno-Heptose 1-phosphate. D-glycero-alpha-D-manno-Heptose 1,7-bisphosphate + H2O <=> D-glycero-alpha-D-manno-Heptose 1-phosphate + Orthophosphate (R09771, EC 3.1.3.83). Catalysed by D-glycero-D-manno-heptose 1,7-bisphosphate phosphatase: JN531_007355.
  UDP-glucose <=> UDP-alpha-D-galactose (R00291, EC 5.1.3.2). Catalysed by UDP-glucose 4-epimerase: JN531_008615.
  alpha-D-Glucose 6-phosphate <=> D-Fructose 6-phosphate (R13199, EC 5.3.1.9). Catalysed by glucose-6-phosphate isomerase: pgi (JN531_011525).
  N-Acetyl-D-glucosamine => N-Acetyl-alpha-D-glucosamine 1-phosphate. N-Acetyl-D-glucosamine + ATP <=> N-Acetyl-alpha-D-glucosamine 1-phosphate + ADP (R08968, EC 2.7.1.162, 2.7.1.-). Catalysed by N-acetylmuramate 1-kinase: JN531_009560.
  D-Fructose => D-Fructose 6-phosphate. ATP + D-Fructose <=> ADP + D-Fructose 6-phosphate (R00760, EC 2.7.1.4). Catalysed by fructokinase: JN531_002660.

## Modules complete in this genome
  CMP-KDO biosynthesis, ribulose-5P => CMP-KDO (M00063)
  dTDP-L-Rha biosynthesis, Glc-1P => dTDP-L-Rha (M00793)
  UDP-GlcNAc biosynthesis, prokaryotes, Fru-6P => UDP-GlcNAc (M00909)
  UDP-MurNAc biosynthesis, Fru-6P => UDP-MurNAc (M00995)
  UDP-GlcA/GalA biosynthesis, UDP-Glc => UDP-GlcA => UDP-GalA (M00999)
  UDP-MurNAc biosynthesis, anhMurNAc => UDP-MurNAc (M00996)
